Fructose and mannose metabolism - Sphingobium fuliginis ATCC 27551
KEGG pathway sufl00051
Organism: Sphingobium fuliginis ATCC 27551 (Prokaryotes > Bacteria > Alphaproteobacteria > Sphingobium)
The steps and any description are KEGG's general ones. This genome's genes are matched to them by orthology.
Only part of this genome's gene assignments is listed here.
Class: Metabolism > Carbohydrate metabolism

Reactions:
* D-Fructose 1,6-bisphosphate => D-Fructose 6-phosphate. D-Fructose 1,6-bisphosphate + H2O <=> D-Fructose 6-phosphate + Orthophosphate (R00762, EC 3.1.3.11). Catalysed by fructose-1,6-bisphosphatase I: FIL70_10540; fructose-1,6-bisphosphatase II / sedoheptulose-1,7-bisphosphatase: glpX (FIL70_18160).
* D-Fructose 1,6-bisphosphate <=> D-Glyceraldehyde 3-phosphate. D-Fructose 1,6-bisphosphate <=> Glycerone phosphate + D-Glyceraldehyde 3-phosphate (R01068, EC 4.1.2.13). Catalysed by fructose-bisphosphate aldolase, class I: FIL70_09795.
* D-Glyceraldehyde 3-phosphate <=> Glycerone phosphate (R01015, EC 5.3.1.1). Catalysed by triosephosphate isomerase (TIM): FIL70_02730.
* D-Fructose 1-phosphate <=> Glycerone phosphate + D-Glyceraldehyde (R02568, EC 4.1.2.13). Catalysed by fructose-bisphosphate aldolase, class I: FIL70_09795.
* D-Allose 6-phosphate <=> D-Allulose 6-phosphate (R09030, EC 5.3.1.6). Catalysed by ribose 5-phosphate isomerase B: rpiB (FIL70_05535).
